SRR9275559.asm1 (Gibbons-Lab/2021_microbiome_course_data): NAD Metabolism
Organism: an organism or community that the file does not name
3 reactions and 2 genes.
The model file names no subsystems; reactions are grouped by the subsystem or pathway that their identifiers have in BiGG, VMH, KEGG or MetaCyc, so a group may be only a fragment of its pathway.

1. Deamino-NAD+ nucleotidohydrolase (DNADDP), EC 3.6.1.22, 3.6.1.9
   Deamino-NAD+ + H2O → AMP + 2 H+ + Nicotinate D-ribonucleotide  (cytosol)
   Genes: k141_19_7

2. Nicotinate-mononucleotide adenylyltransferase (NADS2), EC 6.3.5.1
   ATP + Deamino-NAD+ + L-Glutamine + H2O → AMP + L-Glutamate + H+ + NAD+ + Diphosphate  (cytosol)
   Genes: k141_56_34

3. NMN synthetase (NMNS), EC 2.4.2.12
   H+ + Nicotinamide + 5-Phospho-alpha-D-ribose 1-diphosphate → NMN + Diphosphate  (cytosol)